ecCGL1 (tibbdc/ecCGL1): Oxidative Phosphorylation
Organism: Corynebacterium glutamicum ATCC 13032
32 reactions and 28 genes.
The model file names no subsystems; reactions are grouped by the subsystem or pathway that their identifiers have in BiGG, VMH, KEGG or MetaCyc, so a group may be only a fragment of its pathway.

1. ATP synthase (four protons for one ATP), EC 3.6.3.14
   ADP [cytosol] + 4 H+ [extracellular space] + Phosphate [cytosol] => ATP [cytosol] + 3 H+ [cytosol] + H2O [cytosol]
   Genes: Cgl1213 and Cgl1211 and Cgl1210 and Cgl1208 and Cgl1212 and Cgl1209 and Cgl1207 and Cgl1206

2. Carnitine-CoA Ligase
   ATP + CoA + L-Carnitine => ADP + L-Carnitinyl-CoA + Phosphate  (cytosol)
   Genes: Cgl1198

3. D-Carnitine-CoA Ligase
   ATP + CoA + D-Carnitine => ADP + D-carnitinyl-CoA + Phosphate  (cytosol)
   Genes: Cgl1198

4. Crotonobetaine-CoA Ligase
   ATP + CoA + crotonobetaine => ADP + Crotonobetainyl-CoA + Phosphate  (cytosol)
   Genes: Cgl1198

5. cytochrome oxidase bd (ubiquinol-8: 2 protons)
   2 H+ [cytosol] + 0.5 O2 [cytosol] + Ubiquinol-8 [cytosol] => 2 H+ [extracellular space] + H2O [cytosol] + Ubiquinone-8 [cytosol]
   Genes: Cgl2194 and Cgl2523 and Cgl2195 and Cgl2192

6. cytochrome oxidase bo3 (ubiquinol-8: 4 protons)
   4 H+ [cytosol] + 0.5 O2 [cytosol] + Ubiquinol-8 [cytosol] => 4 H+ [extracellular space] + H2O [cytosol] + Ubiquinone-8 [cytosol]
   Genes: Cgl2194 and Cgl2523 and Cgl2195 and Cgl2192

7. glycerol-3-phosphate dehydrogenase (ubiquinone-8)
   Glycerol 3-phosphate + Ubiquinone-8 => Dihydroxyacetone phosphate + Ubiquinol-8  (cytosol)
   Genes: Cgl1646

8. hydrogenase (ubiquinone-8: 2 protons)
   2 H+ [cytosol] + H2 [cytosol] + Ubiquinone-8 [cytosol] => 2 H+ [extracellular space] + Ubiquinol-8 [cytosol]

9. D-lactate dehydrogenase
   D-Lactate + Ubiquinone-8 => Pyruvate + Ubiquinol-8  (cytosol)
   Genes: Cgl0901

10. pyruvate oxidase
   H2O + Pyruvate + Ubiquinone-8 => Acetate + CO2 + Ubiquinol-8  (cytosol)
   Genes: Cgl2610

11. NADH dehydrogenase (ubiquinone-8 & 3 protons), EC 1.6.5.3
   4 H+ [cytosol] + NADH [cytosol] + Ubiquinone-8 [cytosol] => 3 H+ [extracellular space] + NAD+ [cytosol] + Ubiquinol-8 [cytosol]
   Genes: Cgl2729 and Cgl2731 and Cgl0269

12. NADH dehydrogenase (ubiquinone-8 )
   H+ + NADH + Ubiquinone-8 => NAD+ + Ubiquinol-8  (cytosol)
   Genes: Cgl0335

13. Nitrate reductase (Ubiquinol-8)
   2 H+ [cytosol] + Nitrate [cytosol] + Ubiquinol-8 [cytosol] => 2 H+ [extracellular space] + H2O [cytosol] + Nitrite [cytosol] + Ubiquinone-8 [cytosol]
   Genes: Cgl1186 and Cgl1187 and Cgl1188 and Cgl1189

14. nitrite Reductase (NADH), EC 1.7.1.15, 1.7.1.4
   5 H+ + 3 NADH + Nitrite => 2 H2O + 3 NAD+ + Ammonium  (cytosol)

15. succinate dehydrogenase (irreversible)
   Ubiquinone-8 + Succinate => Fumarate + Ubiquinol-8  (cytosol)

16. thioredoxin reductase (NADPH), EC 1.6.4.5, 1.8.1.9
   H+ + NADPH + Oxidized thioredoxin => NADP+ + Reduced thioredoxin  (cytosol)
   Genes: Cgl3090 and Cgl2976

17. L-Lactate dehydrogenase (ubiquinone), EC 1.1.2.3
   L-Lactate + Ubiquinone-8 => Pyruvate + Ubiquinol-8  (cytosol)
   Genes: Cgl2918

18. cytochrome oxidase bd (menaquinol-8: 2 protons)
   2 H+ [cytosol] + Menaquinol 8 [cytosol] + 0.5 O2 [cytosol] => 2 H+ [extracellular space] + H2O [cytosol] + Menaquinone 8 [cytosol]
   Genes: Cgl2194 and Cgl2523 and Cgl2195 and Cgl2192

19. glycerol-3-phosphate dehydrogenase (menaquinone-8)
   Glycerol 3-phosphate + Menaquinone 8 => Dihydroxyacetone phosphate + Menaquinol 8  (cytosol)

20. Dimethyl sulfoxide reductase (Menaquinol 8)
   Dimethyl sulfoxide [extracellular space] + Menaquinol 8 [cytosol] => Dimethyl sulfide [extracellular space] + H2O [extracellular space] + Menaquinone 8 [cytosol]

21. Hydrogenase (menaquinone8: 2 protons)
   2 H+ [cytosol] + H2 [cytosol] + Menaquinone 8 [cytosol] => 2 H+ [extracellular space] + Menaquinol 8 [cytosol]

22. Nitrate reductase (Menaquinol-8)
   2 H+ [cytosol] + Menaquinol 8 [cytosol] + Nitrate [cytosol] => 2 H+ [extracellular space] + H2O [cytosol] + Menaquinone 8 [cytosol] + Nitrite [cytosol]

23. NADH dehydrogenase (menaquinone-8 & 0 protons)
   H+ + Menaquinone 8 + NADH => Menaquinol 8 + NAD+  (cytosol)
   Genes: Cgl1465

24. Trimethylamine N-oxide reductase (menaquinol 8)
   H+ [extracellular space] + Menaquinol 8 [cytosol] + Trimethylamine N-oxide [extracellular space] => H2O [extracellular space] + Menaquinone 8 [cytosol] + trimethylamine [extracellular space]

25. NADH dehydrogenase (menaquinone-8 & 3 protons), EC 1.6.5.3
   4 H+ [cytosol] + Menaquinone 8 [cytosol] + NADH [cytosol] => 3 H+ [extracellular space] + Menaquinol 8 [cytosol] + NAD+ [cytosol]
   Genes: Cgl2729 and Cgl2731 and Cgl0269

26. L-Lactate dehydrogenase (menaquinone), EC 1.1.2.3
   L-Lactate + Menaquinone 8 => Menaquinol 8 + Pyruvate  (cytosol)
   Genes: Cgl2918

27. Dimethyl sulfoxide reductase (Demethylmenaquinol 8)
   2-Demethylmenaquinol 8 [cytosol] + Dimethyl sulfoxide [extracellular space] => 2-Demethylmenaquinone 8 [cytosol] + Dimethyl sulfide [extracellular space] + H2O [extracellular space]

28. glycerol-3-phosphate dehydrogenase (demethylmenaquinone-8), EC 1.1.99.5
   2-Demethylmenaquinone 8 + Glycerol 3-phosphate => 2-Demethylmenaquinol 8 + Dihydroxyacetone phosphate  (cytosol)

29. Trimethylamine N-oxide reductase (demethylmenaquinol 8)
   2-Demethylmenaquinol 8 [cytosol] + H+ [extracellular space] + Trimethylamine N-oxide [extracellular space] => 2-Demethylmenaquinone 8 [cytosol] + H2O [extracellular space] + trimethylamine [extracellular space]

30. Hydrogenase (Demethylmenaquinone-8: 2 protons), EC 1.18.99.1
   2-Demethylmenaquinone 8 [cytosol] + 2 H+ [cytosol] + H2 [cytosol] => 2-Demethylmenaquinol 8 [cytosol] + 2 H+ [extracellular space]

31. NADH dehydrogenase (demethylmenaquinone-8 & 3 protons), EC 1.6.5.3
   2-Demethylmenaquinone 8 [cytosol] + 4 H+ [cytosol] + NADH [cytosol] => 2-Demethylmenaquinol 8 [cytosol] + 3 H+ [extracellular space] + NAD+ [cytosol]
   Genes: Cgl2729 and Cgl2731 and Cgl0269

32. NADH dehydrogenase (demethylmenaquinone-8 & 0 protons)
   2-Demethylmenaquinone 8 + H+ + NADH => 2-Demethylmenaquinol 8 + NAD+  (cytosol)